One subsystem of KBase model GCF_000376645.1, a genome-scale metabolic model of Mannheimia haemolytica M42548: 3 reactions and 1 gene.
The model file names no subsystems; reactions are grouped by the subsystem or pathway that their identifiers have in BiGG, VMH, KEGG or MetaCyc, so a group may be only a fragment of its pathway.

reaction | equation | compartment | EC | gene rule | PMID
L-Isoleucine:2-oxoglutarate aminotransferase | 2-Oxoglutarate + L-Isoleucine <-> L-Glutamate + 3MOP | cytosol | 2.6.1.42 | MHH_RS27040 | -
L-Valine:2-oxoglutarate aminotransferase | 2-Oxoglutarate + L-Valine <-> L-Glutamate + 3-Methyl-2-oxobutanoate | cytosol | 2.6.1.42, 2.6.1.6 | MHH_RS27040 | -
L-Leucine:2-oxoglutarate aminotransferase | 2-Oxoglutarate + L-Leucine <-> L-Glutamate + 4MOP | cytosol | 2.6.1.42, 2.6.1.6, 2.6.1.67 | MHH_RS27040 | -

Subsystem: Valine, leucine and isoleucine degradation